KBase model GCF_000344785.1: Starch and sucrose metabolism
Organism: Corynebacterium callunae DSM 20147
8 reactions and 5 genes.
The model file names no subsystems; reactions are grouped by the subsystem or pathway that their identifiers have in BiGG, VMH, KEGG or MetaCyc, so a group may be only a fragment of its pathway.

1. Maltose alpha-D-glucosylmutase, EC 5.4.99.16
   Maltose ⇌ TRHL  (cytosol)
   Genes: H924_RS09805

2. ATP:alpha-D-glucose-1-phosphate adenylyltransferase, EC 2.7.7.27
   ATP + Glucose-1-phosphate ⇌ PPi + ADPglucose  (cytosol)
   Genes: H924_RS05300

3. cellobiose glucohydrolase, EC 3.2.1.21
   H2O + CELB → 2 beta-D-Glucose  (cytosol)
   Genes: H924_RS11500

4. Trehalose-6-phosphate phosphohydrolase, EC 3.1.3.12
   H2O + Trehalose 6-phosphate → Phosphate + TRHL  (cytosol)
   Genes: H924_RS11230

5. Amylomaltase (maltotriose), EC 2.4.1.25, 2.4.1.8, 3.2.1.20
   Maltose + Amylotriose ⇌ D-Glucose + Maltotetraose  (cytosol)
   Genes: H924_RS09775

6. Amylomaltase (maltotetraose), EC 2.4.1.25, 2.4.1.8, 3.2.1.20
   Maltose + Maltotetraose ⇌ D-Glucose + Maltopentaose  (cytosol)
   Genes: H924_RS09775

7. Amylomaltase (maltopentaose), EC 2.4.1.25, 2.4.1.8, 3.2.1.20
   Maltose + Maltopentaose ⇌ D-Glucose + Maltohexaose  (cytosol)
   Genes: H924_RS09775

8. cellobiose glucohydrolase, EC 3.2.1.21, 3.2.1.74
   H2O + CELB → 2 D-Glucose  (cytosol)
   Genes: H924_RS11500